Glutathione metabolism in Leisingera methylohalidivorans DSM 14336
Subsystem of KBase model GCF_000511355.1, a genome-scale metabolic model of Leisingera methylohalidivorans DSM 14336. It holds 5 reactions and 9 genes.
The model file names no subsystems; reactions are grouped by the subsystem or pathway that their identifiers have in BiGG, VMH, KEGG or MetaCyc, so a group may be only a fragment of its pathway.

1. gamma-L-Glutamyl-L-cysteine:glycine ligase (ADP-forming), EC 6.3.2.3
   ATP + Glycine + gamma-Glutamylcysteine → ADP + Phosphate + GSH + H+  (cytosol)
   Genes: METH_RS01580
   KEGG R00497

2. glutathione gamma-glutamylaminopeptidase, EC 2.3.2.2, 3.4.19.13
   H2O + GSH ⇌ L-Glutamate + Cys-Gly  (cytosol)
   Genes: METH_RS18285 and METH_RS03780
   KEGG R00494

3. L-Glutamate:L-cysteine gamma-ligase (ADP-forming), EC 6.3.2.2
   ATP + L-Glutamate + L-Cysteine → ADP + Phosphate + H+ + gamma-Glutamylcysteine  (cytosol)
   Genes: METH_RS02835
   KEGG R00894

4. L-cysteinylglycine dipeptidase, EC 3.4.11.1, 3.4.11.2, 3.4.11.23
   H2O + Cys-Gly ⇌ Glycine + L-Cysteine  (cytosol)
   Genes: METH_RS14410 or METH_RS10180 or METH_RS11825 or METH_RS17770
   KEGG R00899

5. glutathione:NADP+ oxidoreductase, EC 1.6.4.2, 1.8.1.7
   NADP + 2 GSH ⇌ NADPH + H+ + Oxidized glutathione  (cytosol)
   Genes: METH_RS05340
   KEGG R00115

Genes: METH_RS01580, METH_RS02835, METH_RS14410, METH_RS10180, METH_RS11825, METH_RS17770, METH_RS18285, METH_RS03780, METH_RS05340